Nucleotide interconversion in Fusobacterium nucleatum subsp animalis 7 1
Subsystem of AGORA2 Fusobacterium nucleatum subsp animalis 7 1, a genome-scale metabolic model of Fusobacterium nucleatum subsp animalis 7 1, version 2.01. It holds 39 reactions and 19 genes.

1. Adenylate Kinase (ADK1), EC 2.7.4.3
   AMP + ATP ⇌ 2 ADP  (cytosol)
   Genes: 457405.1.495_17.peg

2. adenylate kinase (dTTP) (ADK10)
   AMP + dTTP ⇌ ADP + dTDP  (cytosol)
   Genes: 457405.1.495_17.peg

3. Adentylate Kinase (GTP) (ADK3), EC 2.7.4.10, 2.7.4.4
   AMP + GTP ⇌ ADP + GDP  (cytosol)
   Genes: 457405.1.495_17.peg

4. adenylate kinase (CTP) (ADK5)
   AMP + CTP ⇌ ADP + CDP  (cytosol)
   Genes: 457405.1.495_17.peg

5. Cytidylate Kinase (CMP) (CYTK1), EC 2.7.4.14, 2.7.4.25
   ATP + CMP ⇌ ADP + CDP  (cytosol)
   Genes: 457405.3.peg.1308 or 457405.3.peg.2061

6. Ribonucleoside-Diphosphate Reductase (CDP) (RNDR3), EC 1.17.4.1
   CDP + Reduced thioredoxin → dCDP + H2O + Oxidized thioredoxin  (cytosol)
   Genes: 457405.3.peg.1406 and 457405.3.peg.1407

7. adenylate kinase (dCTP) (ADK8)
   AMP + dCTP ⇌ ADP + dCDP  (cytosol)
   Genes: 457405.1.495_17.peg

8. Cytidylate Kinase (dCMP) (CYTK2), EC 2.7.4.13, 2.7.4.14, 2.7.4.25
   ATP + dCMP ⇌ ADP + dCDP  (cytosol)
   Genes: 457405.3.peg.1308 or 457405.3.peg.2061

9. ADPribose Diphosphatase (ADPRDP), EC 3.6.1.13
   ADPribose + H2O → AMP + 2 H+ + alpha-D-Ribose 5-phosphate  (cytosol)
   Genes: 457405.3.peg.451

10. Adenylosuccinate Synthase (ADSS), EC 6.3.4.4
   L-aspartate + GTP + IMP → N6-(1,2-Dicarboxyethyl)-AMP + GDP + 2 H+ + phosphate  (cytosol)
   Genes: 457405.1.123.peg

11. 3, 5-Bisphosphate Nucleotidase (BPNT), EC 3.1.3.7, 3.1.3.97
   H2O + adenosine 3,5-bismonophosphate(4-) → AMP + phosphate  (cytosol)

12. ITPcytidine 5-phosphotransferase (CYTDK3), EC 2.7.4.14
   Cytidine + ITP(3-) → CMP + H+ + IDP(3-)  (cytosol)
   Genes: 457405.3.peg.1308 or 457405.3.peg.2061

13. Deoxyguanylate Kinase (dGMP:ATP) (DGK1), EC 2.7.4.12, 2.7.4.13, 2.7.4.8
   ATP + dGMP ⇌ ADP + dGDP  (cytosol)
   Genes: 457405.3.peg.2181

14. adenylate kinase (dGTP) (ADK9)
   AMP + dGTP ⇌ ADP + dGDP  (cytosol)
   Genes: 457405.1.495_17.peg

15. Deoxyuridine Phosphorylase (DURIPP), EC 2.4.2.1, 2.4.2.2, 2.4.2.3, 2.4.2.4
   Deoxyuridine + phosphate ⇌ 2-Deoxy-D-ribose 1-phosphate + uracil  (cytosol)
   Genes: 457405.3.peg.1

16. IMP Dehydrogenase (IMPD), EC 1.1.1.205
   H2O + IMP + NAD+ → H+ + NADH + Xanthosine 5-phosphate  (cytosol)
   Genes: 457405.1.1584_19.peg

17. GMP Synthase (GMPS2), EC 6.3.5.2
   ATP + L-glutamine + H2O + Xanthosine 5-phosphate → AMP + L-glutamate + GMP + 2 H+ + Diphosphate  (cytosol)
   Genes: 457405.1.562_17.peg

18. Guanylate Kinase (GMP:ATP) (GK1), EC 2.7.4.8
   ATP + GMP ⇌ ADP + GDP  (cytosol)
   Genes: 457405.3.peg.2181

19. guanylate kinase (GMPdATP) (GK2), EC 2.7.4.8
   dATP + GMP ⇌ dADP + GDP  (cytosol)
   Genes: 457405.3.peg.2181

20. adenylate kinase (dATP) (ADK7)
   AMP + dATP ⇌ ADP + dADP  (cytosol)
   Genes: 457405.1.495_17.peg

21. ATP:AMP Phosphotransferase Ec:2.7.4.11 (r0345)
   ATP + dAMP(2-) ⇌ ADP + dADP  (cytosol)
   Genes: 457405.3.peg.1283

22. Purine-Nucleoside Phosphorylase (Adenosine) (PUNP1), EC 2.4.2.1
   Adenosine + phosphate ⇌ Adenine + alpha-D-Ribose 1-phosphate  (cytosol)
   Genes: 457405.3.peg.1

23. Purine-Nucleoside Phosphorylase (Xanthosine) (PUNP7), EC 2.4.2.-, 2.4.2.1
   phosphate + xanthosine ⇌ alpha-D-Ribose 1-phosphate + Xanthine  (cytosol)
   Genes: 457405.3.peg.1

24. Ribonucleoside-Diphosphate Reductase (ADP) (RNDR1), EC 1.17.4.1
   ADP + Reduced thioredoxin → dADP + H2O + Oxidized thioredoxin  (cytosol)
   Genes: 457405.3.peg.1406 and 457405.3.peg.1407

25. Ribonucleoside-Diphosphate Reductase (GDP) (RNDR2), EC 1.17.4.1
   GDP + Reduced thioredoxin → dGDP + H2O + Oxidized thioredoxin  (cytosol)
   Genes: 457405.3.peg.1406 and 457405.3.peg.1407

26. Ribonucleoside-Diphosphate Reductase (UDP) (RNDR4), EC 1.17.4.1
   Reduced thioredoxin + UDP → dUDP + H2O + Oxidized thioredoxin  (cytosol)
   Genes: 457405.3.peg.1406 and 457405.3.peg.1407

27. adenylate kinase (dUTP) (ADK11)
   AMP + dUTP ⇌ ADP + dUDP  (cytosol)
   Genes: 457405.1.495_17.peg

28. ATP:dUMP Phosphotransferase (URIDK3), EC 3.2.1.18
   ATP + dUMP ⇌ ADP + dUDP  (cytosol)
   Genes: 457405.3.peg.2041

29. ribonucleoside-triphosphate reductase (ATP) (RNTR1), EC 1.17.4.2
   ATP + Reduced thioredoxin → dATP + H2O + Oxidized thioredoxin  (cytosol)
   Genes: 457405.3.peg.3

30. ribonucleoside-triphosphate reductase (GTP) (RNTR2), EC 1.17.4.2
   GTP + Reduced thioredoxin → dGTP + H2O + Oxidized thioredoxin  (cytosol)
   Genes: 457405.3.peg.3

31. Nucleoside triphosphate tripolyhydrolase (NTPTP1), EC 3.1.5.1
   dGTP + H2O → Deoxyguanosine + triphosphate(5-)  (cytosol)
   Genes: 457405.3.peg.2252

32. adenylate kinase (Inorganic triphosphate) (ADK2), EC 2.7.4.3
   AMP + triphosphate(5-) ⇌ ADP + Diphosphate  (cytosol)
   Genes: 457405.3.peg.1283

33. ribonucleoside-triphosphate reductase (CTP) (RNTR3), EC 1.17.4.2
   CTP + Reduced thioredoxin → dCTP + H2O + Oxidized thioredoxin  (cytosol)
   Genes: 457405.3.peg.3

34. ribonucleoside-triphosphate reductase (UTP) (RNTR4), EC 1.17.4.2
   Reduced thioredoxin + UTP → dUTP + H2O + Oxidized thioredoxin  (cytosol)
   Genes: 457405.3.peg.3

35. Sulfate Adenylyltransferase (SADT), EC 2.7.7.4
   ATP + H+ + sulfate → 5-adenylyl sulfate(2-) + Diphosphate  (cytosol)
   Genes: 457405.1.2367_4.peg or 457405.1.2368_11.peg

36. Thymidylate Synthase (TMDS), EC 2.1.1.45
   dUMP + 5,10-Methylenetetrahydrofolate → 7,8-Dihydrofolate + dTMP  (cytosol)
   Genes: 457405.1.1684_20.peg

37. DTMP Kinase (DTMPK), EC 2.7.4.12, 2.7.4.13, 2.7.4.9
   ATP + dTMP → ADP + dTDP  (cytosol)
   Genes: 457405.3.peg.1259

38. UMP Kinase (UMPK), EC 2.7.4.14, 2.7.4.22, 2.7.4.4
   ATP + UMP ⇌ ADP + UDP  (cytosol)
   Genes: 457405.3.peg.2041

39. Uridine triphosphate:AMP phosphotransferase (UTPATPT), EC 2.7.4.10
   AMP + UTP ⇌ ADP + UDP  (cytosol)
   Genes: 457405.1.495_17.peg